fatty acid beta-oxidation I in an organism or community that the file does not name
Subsystem of UTI89 (PaulineGHG/aucomana), a genome-scale metabolic model of an organism or community that the file does not name. It holds 7 reactions and 14 genes.

- a 2,3,4-saturated fatty acid + coenzyme A + ATP => a 2,3,4-saturated fatty acyl CoA + diphosphate + AMP in the cytosol. 2,3,4-saturated fatty acyl-CoA synthetase, encoded by (UTI89_C1999) or (UTI89_C2907).
- a 2,3,4-saturated fatty acyl CoA + an oxidized electron-transfer flavoprotein + H+ => a (2E)-2-enoyl-CoA + a reduced electron-transfer flavoprotein in the cytosol. putative acyl-CoA dehydrogenase, encoded by (UTI89_C4787) or (UTI89_C1887) or (UTI89_C0261) or (UTI89_C2218).
- a (3Z)-alk-3-enoyl-CoA <=> a (2E)-2-enoyl-CoA in the cytosol. multifunctional protein; 3-hydroxyacyl-CoA dehydrogenase, encoded by (UTI89_C2625) or (UTI89_C4431).
- a (2E)-2-enoyl-CoA + H2O => a 2,3,4-saturated (3S)-3-hydroxyacyl-CoA in the cytosol. putative crotonase, encoded by (UTI89_C2625) or (UTI89_C4431) or (UTI89_C4811) or (UTI89_C4622).
- a 2,3,4-saturated (3S)-3-hydroxyacyl-CoA + NAD+ => NADH + a 2,3,4-saturated 3-oxoacyl-CoA + H+ in the cytosol. putative enzyme, encoded by (UTI89_C4431) or (UTI89_C2625) or (UTI89_C2220).
- coenzyme A + a 2,3,4-saturated 3-oxoacyl-CoA => a 2,3,4-saturated fatty acyl CoA + acetyl-CoA in the cytosol. acetyl-CoA acetyltransferase, encoded by (UTI89_C4430) or (UTI89_C2626) or (UTI89_C2506).
- a 2,3,4-saturated (3R)-3-hydroxyacyl-CoA <=> a 2,3,4-saturated (3S)-3-hydroxyacyl-CoA in the cytosol. multifunctional protein; 3-hydroxyacyl-CoA dehydrogenase, encoded by (UTI89_C2625) or (UTI89_C4431).

Genes: UTI89_C4787, UTI89_C1887, UTI89_C0261, UTI89_C2218, UTI89_C1999, UTI89_C2907, UTI89_C2625, UTI89_C4431, UTI89_C4811, UTI89_C4622, UTI89_C4430, UTI89_C2626, UTI89_C2506, UTI89_C2220